Anaplerotic Reactions in Pseudomonas aeruginosa PAO1
Subsystem of pair10_40-400GAP (csiro/PLUM), a genome-scale metabolic model of Pseudomonas aeruginosa PAO1. It holds 6 reactions and 7 genes.
The model file names no subsystems; reactions are grouped by the subsystem or pathway that their identifiers have in BiGG, VMH, KEGG or MetaCyc, so a group may be only a fragment of its pathway.

1. Isocitrate lyase (ICL), EC 4.1.3.1
   Isocitrate => Glyoxylate + Succinate  (cytosol)
   Genes: aceA [PA2634]

2. malate synthase (MALS), EC 2.3.3.9
   Acetyl-CoA + Glyoxylate + H2O => CoA + H+ + L-Malate  (cytosol)
   Genes: glcB [PA0482]

3. malic enzyme (NADP) (ME2), EC 1.1.1.40
   L-Malate + NADP+ => CO2 + NADPH + Pyruvate  (cytosol)
   Genes: PA5046 or PA3471

4. inorganic diphosphatase (PPA), EC 3.6.1.1
   H2O + Diphosphate => H+ + 2 Phosphate  (cytosol)
   Genes: ppa [PA4031]

5. phosphoenolpyruvate carboxylase (PPC), EC 4.1.1.31
   CO2 + H2O + Phosphoenolpyruvate => H+ + Oxaloacetate + Phosphate  (cytosol)
   Genes: ppc [PA3687]

6. phosphoenolpyruvate carboxykinase (PPCK), EC 4.1.1.49
   ATP + Oxaloacetate => ADP + CO2 + Phosphoenolpyruvate  (cytosol)
   Genes: pckA [PA5192]